EMBL GEMs Eubacterium dolichum DSM 3991: Starch and sucrose metabolism
Organism: Eubacterium dolichum DSM 3991
3 reactions and 2 genes.
The model file names no subsystems; reactions are grouped by the subsystem or pathway that their identifiers have in BiGG, VMH, KEGG or MetaCyc, so a group may be only a fragment of its pathway.

reaction | equation | compartment | EC | gene rule | PMID
FFSD1r: Beta-fructofuranosidase | H2O + Alpha,alpha'-Trehalose 6-phosphate -> D-Fructose + D-Glucose 6-phosphate | cytosol | - | EUBDOL_RS08880 | -
MAL6PG: Maltose 6  phosphate glucosidase | H2O + Maltose 6'-phosphate -> D-Glucose 6-phosphate + D-Glucose | cytosol | 3.2.1.122 | EUBDOL_RS08880 | -
MALT: Alpha glucosidase | H2O + Maltose -> 2 D-Glucose | cytosol | 3.2.1.20 | malQ | -